One subsystem of ecoli_isobutanol (extrevaro/StrainDesignPipeline), a genome-scale metabolic model of an organism or community that the file does not name: 30 reactions and 14 genes.
The model file names no subsystems; reactions are grouped by the subsystem or pathway that their identifiers have in BiGG, VMH, KEGG or MetaCyc, so a group may be only a fragment of its pathway.

1. diphosphoethanolamine lipid IVa transport via vector periplasm to extracellular
   1' 4' bisphosphoethanolamin lipidIVa [periplasm] -> 1' 4' bisphosphoethanolamin lipidIVa [extracellular space] + periplasmic lipid A binding protein [periplasm]
   Genes: ECW_m0054 and ECW_m0695

2. 3 4 dihydroxyphenylacetaldehyde transport
   3 4 Dihydroxyphenylacetaldehyde [periplasm] -> 3 4 Dihydroxyphenylacetaldehyde [cytosol]

3. HPA permease
   3 Hydroxyphenylacetic acid [periplasm] -> 3 Hydroxyphenylacetic acid [cytosol]
   Genes: ECW_m4707

4. 3 Nitrotyramine transport via diffusion extracellular to periplasm
   3_Nitrotyramine [extracellular space] <-> 3_Nitrotyramine [periplasm]

5. 4 hydroxy 3 nitrophenylacetaldehyde reversible transport via proton symport periplasm
   4 Hydroxy 3 Nitro Phenylacetaldehyde [periplasm] -> 4 Hydroxy 3 Nitro Phenylacetaldehyde [cytosol]

6. 4 hydroxyphenylacetaldehyde transport
   4_Hydroxyphenylacetaldehyde [periplasm] -> 4_Hydroxyphenylacetaldehyde [cytosol]

7. HPA permease
   4 Hydroxyphenylacetic acid [periplasm] -> 4 Hydroxyphenylacetic acid [cytosol]
   Genes: ECW_m4707

8. N Acetyl D Galactosamine transport via PEPPyr periplasm
   N Acetyl D galactosamine [periplasm] + Phosphoenolpyruvate [cytosol] -> N Acetyl D galactosamine 6 phosphate [cytosol] + Pyruvate [cytosol]
   Genes: ECW_m3401 and ECW_m3402 and ECW_m3403 and ECW_m3404

9. arabinose modified core oligosaccharide lipid A transport via vector periplasm to extracellular
   4 Amino 4 deoxy L arabinose modified core oligosaccharide lipid A [periplasm] -> periplasmic lipid A binding protein [periplasm] + 4 Amino 4 deoxy L arabinose modified core oligosaccharide lipid A [extracellular space]
   Genes: ECW_m0054 and ECW_m0695

10. cold Lipid A transport via vector periplasm to extracellular
   cold adapted KDO 2 lipid A [periplasm] -> periplasmic lipid A binding protein [periplasm] + cold adapted KDO 2 lipid A [extracellular space]
   Genes: ECW_m0054 and ECW_m0695

11. core oligosaccharide lipid A transport via ABC system periplasm
   H2O [cytosol] + core oligosaccharide lipid A [cytosol] + ATP [cytosol] -> ADP [cytosol] + Phosphate [cytosol] + H+ [cytosol] + core oligosaccharide lipid A [periplasm]
   Genes: ECW_m1024

12. core oligosaccharide lipid A transport via ABC system periplasm
   H2O [cytosol] + core oligosaccharide lipid A with laurate [cytosol] + ATP [cytosol] -> ADP [cytosol] + Phosphate [cytosol] + H+ [cytosol] + core oligosaccharide lipid A with laurate [periplasm]
   Genes: ECW_m1024

13. core oligosaccharide lipid A transport via vector periplasm to extracellular
   core oligosaccharide lipid A with abundances [periplasm] -> Core oligosaccharide lipid A [extracellular space] + periplasmic lipid A binding protein [periplasm]
   Genes: ECW_m0054 and ECW_m0695

14. DsbA protein reoxidation reaction aerobic
   Ubiquinone_8 [cytosol] + periplasmic protein disulfide isomerase I reduced [periplasm] -> Ubiquinol_8 [cytosol] + periplasmic protein disulfide isomerase I oxidized [periplasm]
   Genes: ECW_m4160 and ECW_m1270

15. DsbA protein reoxidation reaction anaerobic
   Menaquinone_8 [cytosol] + periplasmic protein disulfide isomerase I reduced [periplasm] -> periplasmic protein disulfide isomerase I oxidized [periplasm] + Menaquinol_8 [cytosol]
   Genes: ECW_m4160 and ECW_m1270

16. enterobacterial common antigen x4 core oligosaccharide lipid A transport periplasm to extracellular
   enterobacterial common antigen x4 core oligosaccharide lipid A [periplasm] -> periplasmic lipid A binding protein [periplasm] + enterobacterial common antigen x4 core oligosaccharide lipid A [extracellular space]
   Genes: ECW_m0054 and ECW_m0695

17. phosphoethanolamine Lipid A transport via vector periplasm to extracellular
   phosphoethanolamine KDO 2 lipid A [periplasm] -> phosphoethanolamine KDO 2 lipid A [extracellular space] + periplasmic lipid A binding protein [periplasm]
   Genes: ECW_m0054 and ECW_m0695

18. D glucoseMaltotriose transport via diffusion extracellular to periplasm irreversible
   D_Glucose [extracellular space] -> D_Glucose [periplasm]
   Genes: ECW_m4400

19. lipid IVa transport
   2 3 2'3' Tetrakis beta hydroxymyristoyl D glucosaminyl 1 6 beta D glucosamine 1 4' bisphosphate [cytosol] -> 2 3 2'3' Tetrakis beta hydroxymyristoyl D glucosaminyl 1 6 beta D glucosamine 1 4' bisphosphate [periplasm]
   Genes: ECW_m3785 or ECW_m1024

20. lipidA A Structure transport via ABC system periplasm
   H2O [cytosol] + KDO 2 lipid A [cytosol] + ATP [cytosol] -> ADP [cytosol] + Phosphate [cytosol] + H+ [cytosol] + KDO 2 lipid A [periplasm]
   Genes: ECW_m1024

21. lipidA B Structure transport via ABC system periplasm
   KDO 2 lipid A with laurate [cytosol] + H2O [cytosol] + ATP [cytosol] -> ADP [cytosol] + Phosphate [cytosol] + H+ [cytosol] + KDO 2 lipid A with laurate [periplasm]
   Genes: ECW_m1024

22. Lipid A transport via vector periplasm to extracellular
   KDO 2 lipid A [periplasm] -> KDO 2 lipid A [extracellular space] + periplasmic lipid A binding protein [periplasm]
   Genes: ECW_m0054 and ECW_m0695

23. Lipid IVa core transport via vector periplasm to extracellular
   2 3 2'3' Tetrakis beta hydroxymyristoyl D glucosaminyl 1 6 beta D glucosamine 1 4' bisphosphate [periplasm] -> 2 3 2'3' Tetrakis beta hydroxymyristoyl D glucosaminyl 1 6 beta D glucosamine 1 4' bisphosphate [extracellular space] + periplasmic lipid A binding protein [periplasm]
   Genes: ECW_m0054 and ECW_m0695

24. Lipid IVa transport via vector periplasm to extracellular
   2 3 2'3' Tetrakis beta hydroxymyristoyl D glucosaminyl 1 6 beta D glucosamine 1 4' bisphosphate [periplasm] -> periplasmic lipid A binding protein [periplasm] + 2 3 2'3' Tetrakis beta hydroxymyristoyl D glucosaminyl 1 6 beta D glucosamine 1 4' bisphosphate [extracellular space]
   Genes: ECW_m0054 and ECW_m0695

25. lipid II flippase
   Undecaprenyl diphospho N acetylmuramoyl N acetylglucosamine L ala D glu meso 2 6 diaminopimeloyl D ala D ala [cytosol] -> Undecaprenyl diphospho N acetylmuramoyl N acetylglucosamine L ala D glu meso 2 6 diaminopimeloyl D ala D ala [periplasm]
   Genes: ECW_m1176

26. O6 antigen x4 core oligosaccharide lipid A transport periplasm to extracellular
   O6 antigen x4 core oligosaccharide lipid A [periplasm] -> O6 antigen x4 core oligosaccharide lipid A [extracellular space] + periplasmic lipid A binding protein [periplasm]
   Genes: ECW_m0054 and ECW_m0695

27. O6 antigen flippase cytoplasm to periplasm
   O6 antigen undecaprenyl diphosphate [cytosol] -> O6 antigen undecaprenyl diphosphate [periplasm]
   Genes: ECW_m2198

28. Phenylacetic acid transport
   Phenylacetic_acid [periplasm] -> Phenylacetic_acid [cytosol]

29. Ketovalerate transport via diffusion extracellular to periplasm
   3 Methyl 2 oxobutanoate [extracellular space] <-> 3 Methyl 2 oxobutanoate [periplasm]

30. Ketovalerate reversible transport periplasm
   3 Methyl 2 oxobutanoate [periplasm] <-> 3 Methyl 2 oxobutanoate [cytosol]

Subsystem: Transport